Klebsiella_pneumoniae_subsp._pneumoniae_HS11286_Metacyc (JunGeng/Microbiota-D3): pyrimidine deoxyribonucleotides de novo biosynthesis III
Organism: Klebsiella pneumoniae subsp. pneumoniae HS11286
7 reactions and 7 genes.

reaction | equation | compartment | EC | gene rule | PMID
DTMPKI-RXN: thymidylate kinase;dTMP kinase | ATP + dTMP => ADP + dTDP | system | 2.7.4.12, 2.7.4.13, 2.7.4.9 | KPHS_19750 [YP_005226275.1] | -
DTDPKIN-RXN: dTDP kinase | ATP + dTDP => ADP + dTTP | system | 2.7.4.6 | KPHS_12020 [YP_005225502.1] or KPHS_39200 [YP_005228220.1] | -
UDPREDUCT-RXN: UDP reductase | Red-Thioredoxin + UDP => dUDP + Ox-Thioredoxin + H2O | system | 1.17.4.1 | KPHS_p101290 [YP_005220936.1] or KPHS_37090 [YP_005228009.1] | -
DUDPKIN-RXN: dUDP kinase | ATP + dUDP => ADP + dUTP | system | 2.7.4.6 | KPHS_39200 [YP_005228220.1] | -
DUTP-PYROP-RXN: dUTP diphosphatase;dUTP pyrophosphohydrolase;deoxyuridine 5'-triphosphate nucleotidohydrolase;deoxyuridine triphosphatase | dUTP + H2O => dUMP + diphosphate + H+ | system | 3.6.1.23, 3.6.1.9 | KPHS_37240 [YP_005228024.1] or KPHS_51430 [YP_005229443.1] | -
CDPREDUCT-RXN: CDP reductase | CDP + Red-Thioredoxin => dCDP + Ox-Thioredoxin + H2O | system | 1.17.4.1 | KPHS_p101290 [YP_005220936.1] or KPHS_37090 [YP_005228009.1] | -
DCDPKIN-RXN: dCDP kinase | ATP + dCDP => ADP + dCTP | system | 2.7.4.6 | KPHS_12020 [YP_005225502.1] or KPHS_39200 [YP_005228220.1] | -

Genes: KPHS_37240, KPHS_51430, KPHS_39200, KPHS_19750, KPHS_12020, KPHS_p101290, KPHS_37090